One subsystem of SRR9220773.asm1 (Gibbons-Lab/2021_microbiome_course_data), a genome-scale metabolic model of an organism or community that the file does not name: 14 reactions and 12 genes.
The model file names no subsystems; reactions are grouped by the subsystem or pathway that their identifiers have in BiGG, VMH, KEGG or MetaCyc, so a group may be only a fragment of its pathway.

- AMP + Inorganic triphosphate <=> ADP + Diphosphate in the cytosol. Adenylate kinase (Inorganic triphosphate) (EC 2.7.4.3), encoded by k141_20_734.
- AMP + Inorganic triphosphate <=> ADP + Diphosphate in the cytosol. Adenylate kinase (Inorganic triphosphate), encoded by k141_20_734.
- 5-amino-1-(5-phospho-D-ribosyl)imidazole + ATP + Bicarbonate => 5-amino-1-(5-phospho-D-ribosyl)imidazole-4-carboxylate + ADP + H+ + Phosphate in the cytosol. NCAIR synthetase and NCAIR mutase, encoded by k141_20_551 and k141_20_552.
- L-Aspartate + Carbamoyl phosphate => N-Carbamoyl-L-aspartate + H+ + Phosphate in the cytosol. Aspartate carbamoyltransferase, encoded by k141_20_260.
- ATP + Pyridoxamine => ADP + Pyridoxamine 5'-phosphate + H+ in the cytosol. ATP pyridoxal 5'-phosphotransferase, encoded by k141_22_139.
- Cytidine + DTTP <=> CMP + DTDP + H+ in the cytosol. DTTP cytidine 5'-phosphotransferase, no gene assigned.
- DTTP + NAD+ <=> DTDP + NADP+ + H+ in the cytosol. NAD kinase dTTP, encoded by k141_20_93.
- ATP + Ammonium + UTP => ADP + CTP + 2 H+ + Phosphate in the cytosol. CTP synthase  NH3 (EC 6.3.4.2), encoded by k141_20_317.
- (S)-Dihydroorotate + NAD+ => H+ + NADH + Orotate in the cytosol. Dihydoorotic acid dehydrogenase NAD, encoded by k141_20_255.
- ATP + Deoxyribose => 2-Deoxy-D-ribose 5-phosphate + ADP + H+ in the cytosol. Deoxyribokinase, encoded by k141_8_1.
- ATP + L-Glutamate + TRNA (Glu) => AMP + L-Glutamyl-tRNA(Glu) + Diphosphate in the cytosol. Glutamyl-tRNA synthetase, encoded by k141_20_892.
- 5-Methylcytosine + H2O + H+ => Ammonium + Thymine in the cytosol. 5-Methylcytosine aminohydrolase (EC 3.5.4.1), encoded by k141_20_484.
- Phosphate + Xanthosine <=> Alpha-D-Ribose 1-phosphate + Xanthine in the cytosol. Purine-nucleoside phosphorylase (Xanthosine), no gene assigned.
- Cytidine + ITP => CMP + IDP + H+ in the cytosol. ITP cytidine 5'-phosphotransferase, encoded by k141_20_157.

Subsystem: Nucleotide Metabolism